A KEGG organism pathway
Organism: Prochlorococcus marinus subsp. pastoris CCMP1986 (Prokaryotes > Bacteria > Cyanobacteriota > Prochlorococcus)
Genes are placed on KEGG's reference pathway by orthology. The organism may not use every step.

[Reaction sequence 1]
(1) L-Glutamate => L-Glutamyl-tRNA(Glu). tRNA(Glu) + L-Glutamate + ATP <=> L-Glutamyl-tRNA(Glu) + Diphosphate + AMP (R05578, EC 6.1.1.17). Catalysed by glutamyl-tRNA synthetase: gltX (PMM0473).
(2) L-Glutamyl-tRNA(Glu) => (S)-4-Amino-5-oxopentanoate. L-Glutamyl-tRNA(Glu) + NADPH + H+ <=> (S)-4-Amino-5-oxopentanoate + tRNA(Glu) + NADP+ (R04109, EC 1.2.1.70). Catalysed by glutamyl-tRNA reductase: hemA (PMM0768).
(3) (S)-4-Amino-5-oxopentanoate => 5-Aminolevulinate. 5-Aminolevulinate <=> (S)-4-Amino-5-oxopentanoate (R02272, EC 5.4.3.8). Catalysed by glutamate-1-semialdehyde 2,1-aminomutase: hemL (PMM0483).
(4) 5-Aminolevulinate => Porphobilinogen. 2 5-Aminolevulinate <=> Porphobilinogen + 2 H2O (R00036, EC 4.2.1.24). Catalysed by porphobilinogen synthase: PMM0215.
(5) Porphobilinogen => Hydroxymethylbilane. 4 Porphobilinogen + H2O <=> Hydroxymethylbilane + 4 Ammonia (R00084, EC 2.5.1.61). Catalysed by hydroxymethylbilane synthase: hemC (PMM0495).
(6) Hydroxymethylbilane => Uroporphyrinogen III. Hydroxymethylbilane <=> Uroporphyrinogen III + H2O (R03165, EC 4.2.1.75). Catalysed by uroporphyrinogen-III synthase: hemD (PMM0113).
(7) Uroporphyrinogen III => Coproporphyrinogen III. Uroporphyrinogen III <=> Coproporphyrinogen III + 4 CO2 (R03197, EC 4.1.1.37). Catalysed by uroporphyrinogen decarboxylase: hemE (PMM0583).
(8) Coproporphyrinogen III => Protoporphyrinogen IX. Coproporphyrinogen III + Oxygen <=> Protoporphyrinogen IX + 2 CO2 + 2 H2O (R03220, EC 1.3.3.3). Catalysed by coproporphyrinogen III oxidase: hemF (PMM1582).
(9) Protoporphyrinogen IX => Protoporphyrin. Protoporphyrinogen IX + 3 Acceptor <=> Protoporphyrin + 3 Reduced acceptor (R12605, EC 1.3.99.-). Catalysed by protoporphyrinogen IX oxidase: PMM0881.
(10) Protoporphyrin => Heme. Protoporphyrin + Fe2+ <=> Heme + 2 H+ (R00310, EC 4.98.1.1). Catalysed by protoporphyrin/coproporphyrin ferrochelatase: PMM0525.

[Reaction sequence 2 (genes listed for only part of it)]
(1) Uroporphyrinogen III => Precorrin 2. 2 S-Adenosyl-L-methionine + Uroporphyrinogen III <=> 2 S-Adenosyl-L-homocysteine + Precorrin 2 (R03194, EC 2.1.1.107). Catalysed by uroporphyrin-III C-methyltransferase: cobA (PMM1694).
(2) Precorrin 2 => Sirohydrochlorin. Reaction R03947. No gene is listed for this step.
(3) Sirohydrochlorin => Cobalt-sirohydrochlorin. Sirohydrochlorin + Cobalt ion <=> Cobalt-sirohydrochlorin + 2 H+ (R05807, EC 4.99.1.3). Catalysed by sirohydrochlorin cobaltochelatase: PMM0646.
(4) Cobalt-sirohydrochlorin => Cobalt-factor III. Cobalt-sirohydrochlorin + S-Adenosyl-L-methionine <=> Cobalt-factor III + S-Adenosyl-L-homocysteine (R05808, EC 2.1.1.151). Catalysed by precorrin-2/cobalt-factor-2 C20-methyltransferase: cobI_cbiL (PMM0389).
(5) Cobalt-factor III => Cobalt-precorrin 4. S-Adenosyl-L-methionine + Cobalt-factor III + Reduced acceptor <=> S-Adenosyl-L-homocysteine + Cobalt-precorrin 4 + Acceptor (R11580, EC 2.1.1.272). Catalysed by cobalt-precorrin 5A hydrolase / cobalt-factor III methyltransferase / precorrin-3B C17-methyltransferase: cbiG_cobJ_fusion (PMM1525).
(6) Cobalt-precorrin 4 => Cobalt-precorrin 5A. Cobalt-precorrin 4 + S-Adenosyl-L-methionine <=> Cobalt-precorrin 5A + S-Adenosyl-L-homocysteine (R05810, EC 2.1.1.271). Catalysed by precorrin-4/cobalt-precorrin-4 C11-methyltransferase: cobM (PMM0459).
(7) Cobalt-precorrin 5A => Cobalt-precorrin 5B. Cobalt-precorrin 5A + H2O <=> Cobalt-precorrin 5B + Acetaldehyde (R07772, EC 3.7.1.12). Catalysed by cobalt-precorrin 5A hydrolase / cobalt-factor III methyltransferase / precorrin-3B C17-methyltransferase: cbiG_cobJ_fusion.
(8) Cobalt-precorrin 5B => Cobalt-precorrin 6. Cobalt-precorrin 5B + S-Adenosyl-L-methionine <=> Cobalt-precorrin 6 + S-Adenosyl-L-homocysteine (R07773, EC 2.1.1.195). Catalysed by cobalt-precorrin-5B (C1)-methyltransferase: PMM0036.
(9) Cobalt-precorrin 6 => Cobalt-dihydro-precorrin 6. Cobalt-precorrin 6 + NADH + H+ <=> Cobalt-dihydro-precorrin 6 + NAD+ (R05812, EC 1.3.1.106). Catalysed by precorrin-6A/cobalt-precorrin-6A reductase: PMM0503.
(10) Cobalt-dihydro-precorrin 6 => Cobalt-precorrin 7. Cobalt-dihydro-precorrin 6 + S-Adenosyl-L-methionine <=> Cobalt-precorrin 7 + S-Adenosyl-L-homocysteine + CO2 (R07774, EC 2.1.1.196). Catalysed by precorrin-6B C5,15-methyltransferase / cobalt-precorrin-6B C5,C15-methyltransferase: cobL (PMM1268).
(11) Cobalt-precorrin 7 => Cobalt-precorrin 8. Cobalt-precorrin 7 + S-Adenosyl-L-methionine <=> Cobalt-precorrin 8 + S-Adenosyl-L-homocysteine (R07775, EC 2.1.1.289). Catalysed by precorrin-6B C5,15-methyltransferase / cobalt-precorrin-6B C5,C15-methyltransferase: cobL.
(12) Cobalt-precorrin 8 <=> Cobyrinate (R05814, EC 5.4.99.60). Catalysed by precorrin-8X/cobalt-precorrin-8 methylmutase: cobH (PMM1646).
(13) Cobyrinate => Cob(II)yrinate a,c diamide. Cobyrinate + 2 L-Glutamine + 2 ATP + 2 H2O <=> Cob(II)yrinate a,c diamide + 2 L-Glutamate + 2 ADP + 2 Orthophosphate (R05815, EC 6.3.5.11). Catalysed by cobyrinic acid a,c-diamide synthase: cbiA (PMM1072).

[Reaction sequence 3 (genes listed for only part of it)]
(1) Uroporphyrinogen III => Precorrin 2. Reaction R03194 (cobA), as in step 1 of reaction sequence 2.
(2) Precorrin 2 => Precorrin 3A. S-Adenosyl-L-methionine + Precorrin 2 <=> S-Adenosyl-L-homocysteine + Precorrin 3A + H+ (R03948, EC 2.1.1.130). Catalysed by precorrin-2/cobalt-factor-2 C20-methyltransferase: cobI_cbiL.
(3) Precorrin 3A => Precorrin 3B. Reaction R05217. No gene is listed for this step.
(4) Precorrin 3B => Precorrin 4. S-Adenosyl-L-methionine + Precorrin 3B <=> S-Adenosyl-L-homocysteine + Precorrin 4 (R05180, EC 2.1.1.131). Catalysed by cobalt-precorrin 5A hydrolase / cobalt-factor III methyltransferase / precorrin-3B C17-methyltransferase: cbiG_cobJ_fusion.
(5) Precorrin 4 => Precorrin 5. S-Adenosyl-L-methionine + Precorrin 4 <=> S-Adenosyl-L-homocysteine + Precorrin 5 (R05181, EC 2.1.1.133). Catalysed by precorrin-4/cobalt-precorrin-4 C11-methyltransferase: cobM.
(6) Precorrin 5 => Precorrin 6X. Reaction R05219. No gene is listed for this step.
(7) Precorrin 6X => Precorrin 6Y. Precorrin 6Y + NADP+ <=> Precorrin 6X + NADPH + H+ (R05150, EC 1.3.1.54). Catalysed by precorrin-6A/cobalt-precorrin-6A reductase: PMM0503.
(8) Precorrin 6Y => Precorrin 8X. 2 S-Adenosyl-L-methionine + Precorrin 6Y <=> 2 S-Adenosyl-L-homocysteine + Precorrin 8X + CO2 (R05149, EC 2.1.1.132). Catalysed by precorrin-6B C5,15-methyltransferase / cobalt-precorrin-6B C5,C15-methyltransferase: cobL.
(9) Precorrin 8X <=> Hydrogenobyrinate (R05177, EC 5.4.99.61). Catalysed by precorrin-8X/cobalt-precorrin-8 methylmutase: cobH.
(10) Hydrogenobyrinate => Hydrogenobyrinate a,c diamide. Hydrogenobyrinate + 2 L-Glutamine + 2 ATP + 2 H2O <=> Hydrogenobyrinate a,c diamide + 2 Orthophosphate + 2 L-Glutamate + 2 ADP (R05224, EC 6.3.5.9). Catalysed by cobyrinic acid a,c-diamide synthase: cbiA.
(11) Hydrogenobyrinate a,c diamide => Cob(II)yrinate a,c diamide. Hydrogenobyrinate a,c diamide + Cobalt ion + ATP + H2O <=> Cob(II)yrinate a,c diamide + Orthophosphate + ADP + H+ (R05227, EC 6.6.1.2). Catalysed by cobaltochelatase CobN: CobN (PMM0879).

[Reaction sequence 4 (genes listed for only part of it)]
(1) Cob(II)yrinate a,c diamide => Adenosyl cobyrinate a,c diamide. 2 ATP + 2 Cob(II)yrinate a,c diamide + [Reduced NADPH---hemoprotein reductase] <=> 2 Triphosphate + 2 Adenosyl cobyrinate a,c diamide + [Oxidized NADPH---hemoprotein reductase] (R12184, EC 2.5.1.17). Catalysed by cob(I)alamin adenosyltransferase: PMM0245; cob(I)alamin adenosyltransferase: cobO (PMM0523), PMM1570.
(2) Adenosyl cobyrinate a,c diamide => Adenosyl cobyrinate hexaamide. Adenosyl cobyrinate a,c diamide + 4 L-Glutamine + 4 ATP + 4 H2O <=> Adenosyl cobyrinate hexaamide + 4 L-Glutamate + 4 Orthophosphate + 4 ADP (R05225, EC 6.3.5.10). Catalysed by adenosylcobyric acid synthase: cobB (PMM1160).
(3) Adenosyl cobyrinate hexaamide => Adenosyl cobinamide. ATP + Adenosyl cobyrinate hexaamide + (R)-1-Aminopropan-2-ol <=> ADP + Orthophosphate + Adenosyl cobinamide (R07302, EC 6.3.1.10). Catalysed by adenosylcobinamide-phosphate synthase: cobD (PMM1316).
(4) Adenosyl cobinamide => Adenosyl cobinamide phosphate. Adenosyl cobinamide + ATP <=> Adenosyl cobinamide phosphate + ADP (R05221, EC 2.7.1.156). Catalysed by adenosylcobinamide kinase / adenosylcobinamide-phosphate guanylyltransferase: cobU_cobP (PMM0863). Alternatively: Adenosyl cobinamide + GTP <=> Adenosyl cobinamide phosphate + GDP (R06558, EC 2.7.1.156). Catalysed by adenosylcobinamide kinase / adenosylcobinamide-phosphate guanylyltransferase: cobU_cobP.
- Alternative to steps 3-4: Adenosyl cobyrinate hexaamide => Adenosyl cobinamide phosphate. Adenosyl cobyrinate hexaamide + D-1-Aminopropan-2-ol O-phosphate + ATP <=> Adenosyl cobinamide phosphate + ADP + Orthophosphate (R06529, EC 6.3.1.10). Catalysed by adenosylcobinamide-phosphate synthase: cobD.
(5) Adenosyl cobinamide phosphate => Adenosine-GDP-cobinamide. Adenosyl cobinamide phosphate + GTP <=> Adenosine-GDP-cobinamide + Diphosphate (R05222, EC 2.7.7.62). Catalysed by adenosylcobinamide kinase / adenosylcobinamide-phosphate guanylyltransferase: cobU_cobP.
(6) New starting compound: Dimethylbenzimidazole => N1-(5-Phospho-alpha-D-ribosyl)-5,6-dimethylbenzimidazole. Reaction R04148. No gene is listed for this step.
(7) N1-(5-Phospho-alpha-D-ribosyl)-5,6-dimethylbenzimidazole => alpha-Ribazole. Reaction R04594. No gene is listed for this step.
(8) Adenosine-GDP-cobinamide + alpha-Ribazole => Cobamide coenzyme. Cobamide coenzyme + GMP <=> Adenosine-GDP-cobinamide + alpha-Ribazole (R05223, EC 2.7.8.26). Catalysed by adenosylcobinamide-GDP ribazoletransferase: CobS (PMM0270).

[Further reactions]
- Coproporphyrin III => Fe-coproporphyrin III. Fe-coproporphyrin III + 2 H+ <=> Coproporphyrin III + Fe2+ (R11329, EC 4.99.1.9). Catalysed by protoporphyrin/coproporphyrin ferrochelatase: PMM0525.
- Cob(I)yrinate a,c diamide => Adenosyl cobyrinate a,c diamide. Cob(I)yrinate a,c diamide + ATP <=> Adenosyl cobyrinate a,c diamide + Triphosphate (R05220, EC 2.5.1.17). Catalysed by cob(I)alamin adenosyltransferase: PMM0245; cob(I)alamin adenosyltransferase: cobO, PMM1570.
- Uroporphyrinogen I => Coproporphyrinogen I. Uroporphyrinogen I <=> Coproporphyrinogen I + 4 CO2 (R04972, EC 4.1.1.37). Catalysed by uroporphyrinogen decarboxylase: hemE.
- Protoporphyrin => Magnesium protoporphyrin. ATP + Protoporphyrin + Magnesium cation + H2O <=> ADP + Orthophosphate + Magnesium protoporphyrin + 2 H+ (R03877, EC 6.6.1.1). Catalysed by magnesium chelatase subunit H: chlH (PMM0831); magnesium chelatase subunit D: chlD (PMM0288); magnesium chelatase subunit I: chlI (PMM1055).
- Magnesium protoporphyrin => Magnesium protoporphyrin monomethyl ester. S-Adenosyl-L-methionine + Magnesium protoporphyrin <=> S-Adenosyl-L-homocysteine + Magnesium protoporphyrin monomethyl ester (R04237, EC 2.1.1.11). Catalysed by magnesium-protoporphyrin O-methyltransferase: chlM (PMM0168).
- Magnesium protoporphyrin monomethyl ester => 13(1)-Hydroxy-magnesium-protoporphyrin IX 13-monomethyl ester. Magnesium protoporphyrin monomethyl ester + NADPH + H+ + Oxygen <=> 13(1)-Hydroxy-magnesium-protoporphyrin IX 13-monomethyl ester + NADP+ + H2O (R06265, EC 1.14.13.81). Catalysed by magnesium-protoporphyrin IX monomethyl ester (oxidative) cyclase: PNIL34 (PMM0844).
- 13(1)-Hydroxy-magnesium-protoporphyrin IX 13-monomethyl ester => 13(1)-Oxo-magnesium-protoporphyrin IX 13-monomethyl ester. 13(1)-Hydroxy-magnesium-protoporphyrin IX 13-monomethyl ester + NADPH + H+ + Oxygen <=> 13(1)-Oxo-magnesium-protoporphyrin IX 13-monomethyl ester + NADP+ + 2 H2O (R06266, EC 1.14.13.81). Catalysed by magnesium-protoporphyrin IX monomethyl ester (oxidative) cyclase: PNIL34.
- 13(1)-Oxo-magnesium-protoporphyrin IX 13-monomethyl ester => Divinylprotochlorophyllide. 13(1)-Oxo-magnesium-protoporphyrin IX 13-monomethyl ester + NADPH + H+ + Oxygen <=> Divinylprotochlorophyllide + NADP+ + 2 H2O (R06267, EC 1.14.13.81). Catalysed by magnesium-protoporphyrin IX monomethyl ester (oxidative) cyclase: PNIL34.
- Protochlorophyllide => Chlorophyllide. Chlorophyllide + NADP+ <=> Protochlorophyllide + NADPH + H+ (R03845, EC 1.3.1.33). Catalysed by protochlorophyllide reductase: por (PMM0542), por (PMM0634), PMM1361.
- Chlorophyllide => Chlorophyll a. Chlorophyllide + Phytyl diphosphate <=> Chlorophyll a + Diphosphate (R06284, EC 2.5.1.62). Catalysed by chlorophyll/bacteriochlorophyll a synthase: chlG (PMM0428).
- Bacteriochlorophyllide b => Geranylgeranyl bacteriochlorophyllide b. Bacteriochlorophyllide b + Geranylgeranyl diphosphate <=> Geranylgeranyl bacteriochlorophyllide b + Diphosphate (R11517, EC 2.5.1.133). Catalysed by chlorophyll/bacteriochlorophyll a synthase: chlG.
- Geranylgeranyl bacteriochlorophyllide b => Bacteriochlorophyll b. Geranylgeranyl bacteriochlorophyllide b + 3 NADPH + 3 H+ <=> Bacteriochlorophyll b + 3 NADP+ (R11518, EC 1.3.1.111). Catalysed by geranylgeranyl diphosphate/geranylgeranyl-bacteriochlorophyllide a reductase: chlP (PMM0760).
- Bacteriochlorophyllide a => Geranylgeranyl bacteriochlorophyllide a. Geranylgeranyl diphosphate + Bacteriochlorophyllide a <=> Geranylgeranyl bacteriochlorophyllide a + Diphosphate (R11514, EC 2.5.1.133). Catalysed by chlorophyll/bacteriochlorophyll a synthase: chlG.
- Geranylgeranyl bacteriochlorophyllide a => Bacteriochlorophyll a. Bacteriochlorophyll a + 3 NADP+ <=> Geranylgeranyl bacteriochlorophyllide a + 3 NADPH + 3 H+ (R11226, EC 1.3.1.111). Catalysed by geranylgeranyl diphosphate/geranylgeranyl-bacteriochlorophyllide a reductase: chlP.
- Chlorophyllide b => Chlorophyll b. Chlorophyllide b + Phytyl diphosphate <=> Chlorophyll b + Diphosphate (R09067, EC 2.5.1.62). Catalysed by chlorophyll/bacteriochlorophyll a synthase: chlG.
- Protochlorophyllide => Chlorophyllide. Chlorophyllide + Oxidized ferredoxin + 2 ADP + 2 Orthophosphate <=> Protochlorophyllide + Reduced ferredoxin + 2 ATP + 2 H2O (R06282, EC 1.3.7.7). Catalysed by light-independent protochlorophyllide reductase subunit L: chlL (PMM0543); light-independent protochlorophyllide reductase subunit N: chlN (PMM0545); light-independent protochlorophyllide reductase subunit B: chlB (PMM0544).
- Divinylprotochlorophyllide => Divinyl chlorophyllide a. Divinyl chlorophyllide a + NADP+ <=> Divinylprotochlorophyllide + NADPH + H+ (R06286, EC 1.3.1.33). Catalysed by protochlorophyllide reductase: por, PMM1361.
- Biliverdin => (3Z)-Phycocyanobilin. Biliverdin + 4 Reduced ferredoxin <=> (3Z)-Phycocyanobilin + 4 Oxidized ferredoxin (R05817, EC 1.3.7.5). Catalysed by phycocyanobilin:ferredoxin oxidoreductase: pcyA (PMM0747).
- Biliverdin => 15,16-Dihydrobiliverdin. Biliverdin + Reduced ferredoxin <=> 15,16-Dihydrobiliverdin + Oxidized ferredoxin (R05818, EC 1.3.7.2). Catalysed by 15,16-dihydrobiliverdin:ferredoxin oxidoreductase: pebA (PMM1593).
- 15,16-Dihydrobiliverdin => (3Z)-Phycoerythrobilin. 15,16-Dihydrobiliverdin + Reduced ferredoxin <=> (3Z)-Phycoerythrobilin + Oxidized ferredoxin (R05819, EC 1.3.7.3). Catalysed by phycoerythrobilin:ferredoxin oxidoreductase: pebB (PMM1592).
- Heme => Heme O. Heme + H2O + trans,trans-Farnesyl diphosphate <=> Heme O + Diphosphate (R07411, EC 2.5.1.141). Catalysed by heme o synthase: ctaB (PMM0448).
- Heme O => Heme A. Heme O + H2O + 2 Acceptor <=> Heme A + 2 Reduced acceptor (R07412, EC 1.17.99.9). Catalysed by heme a synthase: PMM0447.
- Heme => Biliverdin + Fe2+. Heme + 6 Reduced ferredoxin + 3 Oxygen + 6 H+ <=> Biliverdin + Fe2+ + CO + 6 Oxidized ferredoxin + 3 H2O (R11579, EC 1.14.15.20). Catalysed by heme oxygenase (biliverdin-producing, ferredoxin): ho1 (PMM1594).
- Cob(I)alamin => Cobamide coenzyme. ATP + Cob(I)alamin <=> Triphosphate + Cobamide coenzyme (R01492, EC 2.5.1.17). Catalysed by cob(I)alamin adenosyltransferase: PMM0245; cob(I)alamin adenosyltransferase: cobO, PMM1570.
- Cobinamide => Adenosyl cobinamide. ATP + Cobinamide <=> Triphosphate + Adenosyl cobinamide (R07268, EC 2.5.1.17). Catalysed by cob(I)alamin adenosyltransferase: PMM0245; cob(I)alamin adenosyltransferase: cobO, PMM1570.

[Compounds on the reference map, across all species]
L-Glutamate; Heme; Glycine; L-Threonine; Cobamide coenzyme; 5-Aminolevulinate; Bilirubin; Biliverdin; Cytochrome c; Cob(II)alamin; Siroheme; Cob(I)alamin; Porphobilinogen; Aquacob(III)alamin; Hydroxymethylbilane; Uroporphyrinogen III; Protoporphyrinogen IX; Hemoglobin; Chlorophyllide; Protoporphyrin; Precorrin 2; Uroporphyrin III; 4,5-Dioxopentanoate; Cyanocobalamin; Protochlorophyllide; L-Glutamyl-tRNA(Glu); Transferrin[Fe(II)]2; Dimethylbenzimidazole; Transferrin[Fe(III)]2; (R)-1-Aminopropan-2-ol; Coproporphyrinogen III; Aminoimidazole ribotide; Magnesium protoporphyrin; (S)-4-Amino-5-oxopentanoate; D-1-Aminopropan-2-ol O-phosphate; Magnesium protoporphyrin monomethyl ester; N1-(5-Phospho-alpha-D-ribosyl)-5,6-dimethylbenzimidazole; Chlorophyll a; Chlorophyll b; Uroporphyrinogen I; Uroporphyrin I; Coproporphyrinogen I; Coproporphyrin I; Coproporphyrin III; Precorrin 3A; Cobyrinate; Cobinamide; alpha-Ribazole; Coenzyme F430; Sirohydrochlorin; Apoferritin; Apotransferrin; Oxyhemoglobin; Myoglobin; Cytochrome a; Catalase; Peroxidase; (3Z)-Phycocyanobilin; Bilirubin beta-diglucuronide; L-Urobilinogen; I-Urobilinogen; D-Urobilinogen; L-Urobilin; Urobilin; D-Urobilin; Pheophytin a; Bacteriopheophytin; (3Z)-Phycoerythrobilin; (3Z)-Phytochromobilin; Precorrin 6Y; Precorrin 6X; Hydrogenobyrinate; Precorrin 3B; Precorrin 4; Precorrin 8X; Precorrin 5; Hydrogenobyrinate a,c diamide; Cob(II)yrinate a,c diamide; Cob(I)yrinate a,c diamide; Adenosyl cobyrinate a,c diamide; Adenosyl cobyrinate hexaamide; Adenosyl cobinamide; Adenosyl cobinamide phosphate; Adenosine-GDP-cobinamide; Bacteriochlorophyll a; Bacteriochlorophyll b; Cobalt-sirohydrochlorin; Cobalt-precorrin 4; Cobalt-precorrin 6; Cobalt-dihydro-precorrin 6; Cobalt-precorrin 8; 15,16-Dihydrobiliverdin; 13(1)-Hydroxy-magnesium-protoporphyrin IX 13-monomethyl ester; 13(1)-Oxo-magnesium-protoporphyrin IX 13-monomethyl ester; Divinylprotochlorophyllide; Divinyl chlorophyllide a; Divinylchlorophyll a; Zn-Bacteriochlorophyll a; L-Threonine O-3-phosphate; Fe2+; Fe3+; Heme A; Heme O; Cobalt-precorrin 5A; Cobalt-precorrin 5B; Cobalt-precorrin 7; 7(1)-Hydroxychlorophyllide a; Chlorophyllide b; Cobalt-factor III; Pheophorbide a; Red chlorophyll catabolite; Pyropheophorbide a; Primary fluorescent chlorophyll catabolite; 7(1)-Hydroxychlorophyll a; 3-Vinylbacteriochlorophyllide a; 3-Hydroxyethylbacteriochlorophyllide a; 3-Hydroxyethylchlorophyllide a; Bacteriochlorophyllide a; Bacteriochlorophyllide b; 8-Ethyl-12-methyl-3-vinylbacteriochlorophyllide d; Bacteriochlorophyllide d; Bacteriochlorophyllide c; Bacteriochlorophyll d; Bacteriochlorophyll c; Ferritin; 5-Oxo-delta-bilirubin; Geranylgeranyl bacteriochlorophyllide a; Fe-coproporphyrin III; 8,12-Diethyl-3-vinylbacteriochlorophyllide d; 12-Ethyl-8-propyl-3-vinylbacteriochlorophyllide d; 12-Ethyl-8-isobutyl-3-vinylbacteriochlorophyllide d; 8-Ethyl-12-methylbacteriochlorophyllide d; 8,12-Diethylbacteriochlorophyllide d; 12-Ethyl-8-propylbacteriochlorophyllide d; 12-Ethyl-8-isobutylbacteriochlorophyllide d; Geranylgeranyl bacteriochlorophyllide b; Nickel-sirohydrochlorin; Nickel-sirohydrochlorin a,c-diamide; 15,17(3)-Seco-F430-17(3)-acid; Bacteriochlorophyllide e; Biliverdin-IX-delta; Biliverdin-IX-beta; 5-Hydroxybenzimidazole; 12,18-Didecarboxysiroheme; Dihydro-heme d1; Heme d1; 5-Methoxybenzimidazole; 5-Methoxy-6-methylbenzimidazole

The pathway described above: Porphyrin metabolism - Prochlorococcus marinus subsp. pastoris CCMP1986
KEGG pathway pmm00860
Class: Metabolism > Metabolism of cofactors and vitamins

Porphyrins are a group of chemical compounds with the backbone ring structure consisting of four linked pyrrole units. Metal complexes of porphyrins, as well as those of corrinoids with the one-carbon shorter ring structure, play important biological roles. They include iron-containing heme, magnesium-containing chlorophyll, nickel-containing coenzyme F430 and cobalt-containing cobamide (such as vitamin B12 coenzyme) as shown in this map.

[Modules complete in this genome]
- Heme biosynthesis, plants and bacteria, glutamate => heme (M00121)

[Related pathways]
- Purine metabolism; Alanine, aspartate and glutamate metabolism; Glycine, serine and threonine metabolism; Riboflavin metabolism
